Phenylalanine metabolism - Amycolatopsis sp. EV170708-02-1
KEGG pathway amye00360
Organism: Amycolatopsis sp. EV170708-02-1 (Prokaryotes > Bacteria > Actinomycetota > Amycolatopsis)
Genes are placed on KEGG's reference pathway by orthology. The organism may not use every step.
Class: Metabolism > Amino acid metabolism

Phenylacetate degradation, phenylaxetate => acetyl-CoA/succinyl-CoA (module M00878, partly present):
(1) Phenylacetic acid => Phenylacetyl-CoA. ATP + Phenylacetic acid + CoA <=> AMP + Diphosphate + Phenylacetyl-CoA (R02539, EC 6.2.1.30). Catalysed by phenylacetate-CoA ligase: paaF (MJQ72_32800).
(2) Phenylacetyl-CoA => 2-(1,2-Epoxy-1,2-dihydrophenyl)acetyl-CoA. Phenylacetyl-CoA + Oxygen + NADPH + H+ <=> 2-(1,2-Epoxy-1,2-dihydrophenyl)acetyl-CoA + H2O + NADP+ (R09838, EC 1.14.13.149). Catalysed by ring-1,2-phenylacetyl-CoA epoxidase subunit PaaA: paaA (MJQ72_32785); ring-1,2-phenylacetyl-CoA epoxidase subunit PaaB: paaB (MJQ72_32780); ring-1,2-phenylacetyl-CoA epoxidase subunit PaaC: paaC (MJQ72_32775); ring-1,2-phenylacetyl-CoA epoxidase subunit PaaD: paaJ (MJQ72_32770); ring-1,2-phenylacetyl-CoA epoxidase subunit PaaE: paaK (MJQ72_32765).
(3) 2-(1,2-Epoxy-1,2-dihydrophenyl)acetyl-CoA <=> 2-Oxepin-2(3H)-ylideneacetyl-CoA (R09837, EC 5.3.3.18). Catalysed by 2-(1,2-epoxy-1,2-dihydrophenyl)acetyl-CoA isomerase: MJQ72_02325, MJQ72_13800, MJQ72_36240.
(4) 2-Oxepin-2(3H)-ylideneacetyl-CoA => 3-Oxo-5,6-dehydrosuberyl-CoA semialdehyde. 2-Oxepin-2(3H)-ylideneacetyl-CoA + H2O <=> 3-Oxo-5,6-dehydrosuberyl-CoA semialdehyde (R09836, EC 3.3.2.12). Catalysed by oxepin-CoA hydrolase / 3-oxo-5,6-dehydrosuberyl-CoA semialdehyde dehydrogenase: paaZ (MJQ72_32790).
(5) 3-Oxo-5,6-dehydrosuberyl-CoA semialdehyde => 3-Oxo-5,6-dehydrosuberyl-CoA. 3-Oxo-5,6-dehydrosuberyl-CoA semialdehyde + NADP+ + H2O <=> 3-Oxo-5,6-dehydrosuberyl-CoA + NADPH + H+ (R09820, EC 1.2.1.91). Catalysed by oxepin-CoA hydrolase / 3-oxo-5,6-dehydrosuberyl-CoA semialdehyde dehydrogenase: paaZ.
(6) 3-Oxo-5,6-dehydrosuberyl-CoA => 5-Carboxy-2-pentenoyl-CoA. 3-Oxo-5,6-dehydrosuberyl-CoA + CoA <=> 5-Carboxy-2-pentenoyl-CoA + Acetyl-CoA (R09839, EC 2.3.1.223). Catalysed by 2-(1,2-epoxy-1,2-dihydrophenyl)acetyl-CoA isomerase: MJQ72_02325, MJQ72_13800, MJQ72_36240.
(7) 5-Carboxy-2-pentenoyl-CoA => (3S)-3-Hydroxyadipyl-CoA. 5-Carboxy-2-pentenoyl-CoA + H2O <=> (3S)-3-Hydroxyadipyl-CoA (R06942, EC 4.2.1.17). Catalysed by enoyl-CoA hydratase: MJQ72_17900, MJQ72_38860.
(8) (3S)-3-Hydroxyadipyl-CoA => 3-Oxoadipyl-CoA. (3S)-3-Hydroxyadipyl-CoA + NAD+ <=> 3-Oxoadipyl-CoA + NADH + H+ (R06941, EC 1.1.1.157). Catalysed by 3-hydroxybutyryl-CoA dehydrogenase: MJQ72_17010, MJQ72_21960, MJQ72_43630, MJQ72_43970.
(9) 3-Oxoadipyl-CoA => Succinyl-CoA. Reaction R00829. No gene is listed for this step.

Further reactions:
* trans-Cinnamate => cis-3-(3-Carboxyethenyl)-3,5-cyclohexadiene-1,2-diol. trans-Cinnamate + Oxygen + NADH + H+ <=> cis-3-(3-Carboxyethenyl)-3,5-cyclohexadiene-1,2-diol + NAD+ (R06783, EC 1.14.12.19). Catalysed by 3-phenylpropionate/trans-cinnamate dioxygenase ferredoxin reductase component: MJQ72_00770, MJQ72_20525, MJQ72_29580; 3-phenylpropionate/trans-cinnamate dioxygenase ferredoxin component: MJQ72_15595.
* 2-Hydroxy-2,4-pentadienoate => 4-Hydroxy-2-oxopentanoate. 2-Hydroxy-2,4-pentadienoate + H2O <=> 4-Hydroxy-2-oxopentanoate (R02601, EC 4.2.1.80). Catalysed by 2-keto-4-pentenoate hydratase: MJQ72_00945, MJQ72_12585.
* 4-Hydroxy-2-oxopentanoate => Acetaldehyde. Acetaldehyde + Pyruvate <=> 4-Hydroxy-2-oxopentanoate (R00750, EC 4.1.3.39). Catalysed by 4-hydroxy 2-oxovalerate aldolase: dmpG (MJQ72_00935), dmpG (MJQ72_09875).
* Acetaldehyde <=> Acetyl-CoA. Acetaldehyde + CoA + NAD+ <=> Acetyl-CoA + NADH + H+ (R00228, EC 1.2.1.10). Catalysed by acetaldehyde dehydrogenase: MJQ72_00940, MJQ72_09880.
* Phenylpropanoate => cis-3-(Carboxy-ethyl)-3,5-cyclo-hexadiene-1,2-diol. Phenylpropanoate + Oxygen + NADH + H+ <=> cis-3-(Carboxy-ethyl)-3,5-cyclo-hexadiene-1,2-diol + NAD+ (R06782, EC 1.14.12.19). Catalysed by 3-phenylpropionate/trans-cinnamate dioxygenase ferredoxin reductase component: MJQ72_00770, MJQ72_20525, MJQ72_29580; 3-phenylpropionate/trans-cinnamate dioxygenase ferredoxin component: MJQ72_15595.
* Phenylacetyl-CoA => Phenylacetic acid. Phenylacetyl-CoA + H2O <=> Phenylacetic acid + CoA (R09840, EC 3.1.2.-). Catalysed by acyl-CoA thioesterase: paaI (MJQ72_32795).
* Phenylpyruvate <=> L-Phenylalanine. L-Phenylalanine + 2-Oxoglutarate <=> Phenylpyruvate + L-Glutamate (R00694, EC 2.6.1.1, 2.6.1.9). Catalysed by aspartate aminotransferase: MJQ72_38410; histidinol-phosphate aminotransferase: MJQ72_00485, MJQ72_27630, cobC (MJQ72_32620), hisC (MJQ72_40305).
* D-Phenylalanine => Phenylpyruvate. D-Phenylalanine + H2O + Quinone <=> Phenylpyruvate + Ammonia + Hydroquinone (R01374, EC 1.4.5.1). Catalysed by D-amino-acid dehydrogenase: MJQ72_08155.
* Phenylpyruvate => 2-Hydroxyphenylacetate. Phenylpyruvate + Oxygen <=> 2-Hydroxyphenylacetate + CO2 (R01372, EC 1.13.11.27). Catalysed by 4-hydroxyphenylpyruvate dioxygenase: hppD (MJQ72_15040).
* 2-Phenylacetamide => Phenylacetic acid. 2-Phenylacetamide + H2O <=> Phenylacetic acid + Ammonia (R02540, EC 3.5.1.4). Catalysed by amidase: MJQ72_01685, MJQ72_07090, MJQ72_14920, MJQ72_31615, MJQ72_35340, MJQ72_39545.
* L-Phenylalanine => 2-Phenylacetamide. L-Phenylalanine + Oxygen <=> 2-Phenylacetamide + CO2 (R00698, EC 1.11.1.21). Catalysed by catalase-peroxidase: katG (MJQ72_06665), katG (MJQ72_30285).
* L-Phenylalanine => Phenethylamine. L-Phenylalanine <=> Phenethylamine + CO2 (R00699, EC 4.1.1.28). Catalysed by aromatic-L-amino-acid/L-tryptophan decarboxylase: MJQ72_25295.
* Phenethylamine <=> Phenylacetaldehyde. Phenethylamine + Oxygen + H2O <=> Phenylacetaldehyde + Ammonia + Hydrogen peroxide (R02613, EC 1.4.3.21, 1.4.3.4). Catalysed by monoamine oxidase: MJQ72_00155; primary-amine oxidase: MJQ72_10360.
